Citric Acid Cycle in Streptomyces coelicolor A3(2)
Subsystem of Sco-GEM (hongzhonglu/AlphaGEM), a genome-scale metabolic model of Streptomyces coelicolor A3(2). It holds 9 reactions and 22 genes.
The model file names no subsystems; reactions are grouped by the subsystem or pathway that their identifiers have in BiGG, VMH, KEGG or MetaCyc, so a group may be only a fragment of its pathway.

1. fumarase, EC 4.2.1.2
   Fumarate + H2O <=> L-Malate  (cytoplasm)
   Genes: fumC [SCO5042] or fumB [SCO5044]
   Rhea 12463; KEGG R01082; MetaNetX MNXR99705

2. succinyl-CoA synthetase (ADP-forming), EC 6.2.1.5
   ATP + CoA + Succinate <=> ADP + Phosphate + Succinyl-CoA  (cytoplasm)
   Genes: (sucC [SCO4808] and sucD [SCO4809]) or (sucC2 [SCO6585] and sucD1 [SCO6586])
   Rhea 17664; KEGG R00405; MetaNetX MNXR104635

3. aconitase (half-reaction A, Citrate hydro-lyase), EC 4.2.1.3
   Citrate <=> cis-Aconitate + H2O  (cytoplasm)
   Genes: sacA [SCO5999]
   Rhea 10231; KEGG R01325; MetaNetX MNXR95386

4. aconitase (half-reaction B, Isocitrate hydro-lyase), EC 4.2.1.3
   cis-Aconitate + H2O <=> Isocitrate  (cytoplasm)
   Genes: sacA [SCO5999]
   Rhea 22147; KEGG R01900; MetaNetX MNXR95387

5. isocitrate dehydrogenase (NADP), EC 1.1.1.42
   Isocitrate + NADP+ => 2-Oxoglutarate + CO2 + NADPH  (cytoplasm)
   Genes: idh [SCO7000]
   Rhea 19632; KEGG R00267; MetaNetX MNXR100781

6. 2-Oxogluterate dehydrogenase, EC 1.2.4.2, 1.8.1.4, 2.3.1.61
   2-Oxoglutarate + CoA + NAD+ => CO2 + NADH + Succinyl-CoA  (cytoplasm)
   Genes: (kgd [SCO5281] and sucB [SCO2181] and SCO0884) or (kgd [SCO5281] and SCO7123 and SCO0884) or (kgd [SCO5281] and SCO1268 and SCO0884) or (kgd [SCO5281] and sucB [SCO2181] and pdhL [SCO2180]) or (kgd [SCO5281] and SCO7123 and pdhL [SCO2180]) or (kgd [SCO5281] and SCO1268 and pdhL [SCO2180]) or (kgd [SCO5281] and sucB [SCO2181] and SCO4919) or (kgd [SCO5281] and SCO7123 and SCO4919) or (kgd [SCO5281] and SCO1268 and SCO4919)
   KEGG R08549; MetaNetX MNXR95655

7. Citrate lyase
   Citrate => Acetate + Oxaloacetate  (cytoplasm)
   Genes: SCO2033 or SCO6471
   Rhea 10763; KEGG R00362; MetaNetX MNXR96731

8. citrate synthase, EC 2.3.3.1
   Acetyl-CoA + H2O + Oxaloacetate => Citrate + CoA + H+  (cytoplasm)
   Genes: citA [SCO2736] or SCO4388 or SCO5831 or SCO5832
   Rhea 16848; KEGG R00351; MetaNetX MNXR96920

9. malate dehydrogenase, EC 1.1.1.37
   H+ + NADH + Oxaloacetate => L-Malate + NAD+  (cytoplasm)
   Genes: mdh [SCO4827]
   Rhea 21435; KEGG R00342; MetaNetX MNXR101439

Genes: sacA, kgd, sucB, SCO0884, SCO7123, SCO1268, pdhL, SCO4919, SCO2033, SCO6471, citA, SCO4388, SCO5831, SCO5832, fumC, fumB, idh, mdh, sucC, sucD, sucC2, sucD1